One subsystem of filtered-Reactions.tbl (DriesClose/Validation-PaRMMoSaHN), a genome-scale metabolic model of an organism or community that the file does not name: 22 reactions and 2 genes.

- ATP + Cytidine -> H+ + ADP + CMP in the cytosol. ATP:cytidine 5'-phosphotransferase (EC 2.7.1.48), encoded by EABAIN_08955.
- UTP + Cytidine -> H+ + UDP + CMP in the cytosol. UTP:cytidine 5'-phosphotransferase (EC 2.7.1.48), encoded by EABAIN_08955.
- GTP + Cytidine -> H+ + GDP + CMP in the cytosol. GTP:cytidine 5'-phosphotransferase (EC 2.7.1.48), encoded by EABAIN_08955.
- Cytidine + ITP -> H+ + CMP + IDP in the cytosol. ITP:cytidine 5'-phosphotransferase (EC 2.7.1.48), encoded by EABAIN_08955.
- Cytidine + dATP -> H+ + CMP + dADP in the cytosol. dATP:cytidine 5'-phosphotransferase (EC 2.7.1.48), encoded by EABAIN_08955.
- H2O + H+ + Cytidine -> NH3 + Uridine in the cytosol. Cytidine aminohydrolase (EC 3.5.4.5, 3.5.4.14), encoded by EABAIN_07420.
- ATP + Uridine -> H+ + ADP + UMP in the cytosol. ATP:uridine 5'-phosphotransferase (EC 2.7.1.48), encoded by EABAIN_08955.
- UTP + Uridine -> H+ + UDP + UMP in the cytosol. UTP:uridine 5'-phosphotransferase (EC 2.7.1.48), encoded by EABAIN_08955.
- GTP + Uridine -> H+ + UMP + GDP in the cytosol. GTP:uridine 5'-phosphotransferase (EC 2.7.1.48), encoded by EABAIN_08955.
- ITP + Uridine -> H+ + UMP + IDP in the cytosol. ITP:uridine 5'-phosphotransferase (EC 2.7.1.48), encoded by EABAIN_08955.
- Uridine + dATP -> H+ + UMP + dADP in the cytosol. dATP:uridine 5'-phosphotransferase (EC 2.7.1.48), encoded by EABAIN_08955.
- Uridine + dGTP -> H+ + UMP + dGDP in the cytosol. dGTP:uridine 5'-phosphotransferase (EC 2.7.1.48), encoded by EABAIN_08955.
- Uridine + TTP -> H+ + UMP + dTDP in the cytosol. dTTP:uridine 5'-phosphotransferase (EC 2.7.1.48), encoded by EABAIN_08955.
- Uridine + dCTP -> H+ + UMP + dCDP in the cytosol. dCTP:uridine 5'-phosphotransferase (EC 2.7.1.48), encoded by EABAIN_08955.
- Uridine + dUTP -> H+ + UMP + dUDP in the cytosol. dUTP:uridine 5'-phosphotransferase (EC 2.7.1.48), encoded by EABAIN_08955.
- Cytidine + dGTP -> H+ + CMP + dGDP in the cytosol. dGTP:cytidine 5'-phosphotransferase (EC 2.7.1.48), encoded by EABAIN_08955.
- Cytidine + TTP -> H+ + CMP + dTDP in the cytosol. dTTP:cytidine 5'-phosphotransferase (EC 2.7.1.48), encoded by EABAIN_08955.
- Cytidine + dCTP -> H+ + CMP + dCDP in the cytosol. dCTP:cytidine 5'-phosphotransferase (EC 2.7.1.48), encoded by EABAIN_08955.
- Cytidine + dUTP -> H+ + CMP + dUDP in the cytosol. dUTP:cytidine 5'-phosphotransferase (EC 2.7.1.48), encoded by EABAIN_08955.
- H2O + H+ + Deoxycytidine -> NH3 + Deoxyuridine in the cytosol. Deoxycytidine aminohydrolase (EC 3.5.4.5, 3.5.4.14), encoded by EABAIN_07420.
- H2O + H+ + 5'-Deoxy-5-fluorocytidine -> NH3 + Doxifluridine in the cytosol. 5'-deoxy-5-fluorocytidine aminohydrolase (EC 3.5.4.5, 3.5.4.14), encoded by EABAIN_07420.
- ATP + 5-Fluorouridine -> ADP + 5-Fluorouridine monophosphate in the cytosol. ATP:5-fluorouridine 5'-phosphotransferase (EC 2.7.1.48), encoded by EABAIN_08955.

Genes: EABAIN_08955, EABAIN_07420

Subsystem: pyrimidine ribonucleosides salvage I